Cardiolipin Biosynthesis CL(20:3(11Z,14Z,17Z)/20:2(11Z,14Z)/22:5(7Z,10Z,13Z,16Z,19Z)/22:6(4Z,7Z,10Z,13Z,16Z,19Z)) (SMP0713122)

Organism: Rattus norvegicus
Category: Metabolite Pathway / Metabolic

Summary
Cardiolipin (CL) is an important component of the inner mitochondrial membrane where it constitutes about 20% of the total lipid composition. It is essential for the optimal function of numerous enzymes that are involved in mitochondrial energy metabolism (Wikipedia). Cardiolipin biosynthesis occurs mainly in the mitochondria, but there also exists an alternative synthesis route for CDP-diacylglycerol that takes place in the endoplasmic reticulum. This second route may supplement this pathway. All membrane-localized enzymes are coloured dark green in the image. First, dihydroxyacetone phosphate (or glycerone phosphate) from glycolysis is used by the cytosolic enzyme glycerol-3-phosphate dehydrogenase [NAD(+)] to synthesize sn-glycerol 3-phosphate. Second, the mitochondrial outer membrane enzyme glycerol-3-phosphate acyltransferase esterifies an acyl-group to the sn-1 position of sn-glycerol 3-phosphate to form 1-acyl-sn-glycerol 3-phosphate (lysophosphatidic acid or LPA). Third, the enzyme 1-acyl-sn-glycerol-3-phosphate acyltransferase converts LPA into phosphatidic acid (PA or 1,2-diacyl-sn-glycerol 3-phosphate) by esterifying an acyl-group to the sn-2 position of the glycerol backbone. PA is then transferred to the inner mitochondrial membrane to continue cardiolipin synthesis. Fourth, magnesium-dependent phosphatidate cytidylyltransferase catalyzes the conversion of PA into CDP-diacylglycerol. Fifth, CDP-diacylglycerol--glycerol-3-phosphate 3-phosphatidyltransferase synthesizes phosphatidylglycerophosphate (PGP). Sixth, phosphatidylglycerophosphatase and protein-tyrosine phosphatase dephosphorylates PGP to form phosphatidylglycerol (PG). Last, cardiolipin synthase catalyzes the synthesis of cardiolipin by transferring a phosphatidyl group from a second CDP-diacylglycerol to PG. It requires a divalent metal cation cofactor.

References
PMID 15057822, PMID 22673903, PMID 15489334, PMID 15632090